Arginine and proline metabolism - Corynebacterium diphtheriae 31A
KEGG pathway cdz00330
Organism: Corynebacterium diphtheriae 31A (Prokaryotes > Bacteria > Actinomycetota > Corynebacterium)
Genes are placed on KEGG's reference pathway by orthology. The organism may not use every step.
Class: Metabolism > Amino acid metabolism

Proline biosynthesis, glutamate => proline (module M00015, complete in this genome):
1. L-Glutamate => L-Glutamyl 5-phosphate. ATP + L-Glutamate <=> ADP + L-Glutamyl 5-phosphate (R00239, EC 2.7.2.11). Catalysed by glutamate 5-kinase: proB (CD31A_1780).
2. L-Glutamyl 5-phosphate => L-Glutamate 5-semialdehyde. L-Glutamate 5-semialdehyde + Orthophosphate + NADP+ <=> L-Glutamyl 5-phosphate + NADPH + H+ (R03313, EC 1.2.1.41). Catalysed by glutamate-5-semialdehyde dehydrogenase: proA (CD31A_1779).
3. L-Glutamate 5-semialdehyde <=> (S)-1-Pyrroline-5-carboxylate. L-Glutamate 5-semialdehyde <=> (S)-1-Pyrroline-5-carboxylate + H2O (R03314). Non-enzymatic.
4. (S)-1-Pyrroline-5-carboxylate <=> L-Proline. L-Proline + NADP+ <=> (S)-1-Pyrroline-5-carboxylate + NADPH + H+ (R01251, EC 1.5.1.2). Catalysed by pyrroline-5-carboxylate reductase: proC (CD31A_0395).

Further reactions:
- (S)-1-Pyrroline-5-carboxylate <=> L-Proline. L-Proline + NAD+ <=> (S)-1-Pyrroline-5-carboxylate + NADH + H+ (R01248, EC 1.5.1.2). Catalysed by pyrroline-5-carboxylate reductase: proC.
- L-1-Pyrroline-3-hydroxy-5-carboxylate => Hydroxyproline. Hydroxyproline + NAD+ <=> L-1-Pyrroline-3-hydroxy-5-carboxylate + NADH + H+ (R03291, EC 1.5.1.2). Catalysed by pyrroline-5-carboxylate reductase: proC.
- L-1-Pyrroline-3-hydroxy-5-carboxylate => Hydroxyproline. Hydroxyproline + NADP+ <=> L-1-Pyrroline-3-hydroxy-5-carboxylate + NADPH + H+ (R03293, EC 1.5.1.2). Catalysed by pyrroline-5-carboxylate reductase: proC.

Modules complete in this genome:
- Proline biosynthesis, glutamate => proline (M00015)
